One subsystem of iJL208 with inactive CHTNDAe (jclachance/iJL208), a genome-scale metabolic model of an organism or community that the file does not name: 62 reactions and 31 genes.

reaction | equation | compartment | EC | gene rule | PMID
Adenosine deaminase | Adenosine + H2O + H+ ⇌ Inosine + Ammonium | cytosol | 3.5.4.4 | Mfl215 | -
purine-nucleoside phosphorylase (Inosine) | Inosine + Phosphate ⇌ Hypoxanthine + alpha-D-Ribose 1-phosphate | cytosol | 2.4.2.1, 2.4.2.15 | deoD | -
hypoxanthine phosphoribosyltransferase (Hypoxanthine) | Hypoxanthine + 5-Phospho-alpha-D-ribose 1-diphosphate → IMP + Diphosphate | cytosol | 2.4.2.8 | hpt | -
adenylosuccinate synthase | L-Aspartate + GTP + IMP → N6-(1,2-Dicarboxyethyl)-AMP + GDP + 2 H+ + Phosphate | cytosol | 6.3.4.4 | Mfl074 | -
Adenylsuccinate lyase | N6-(1,2-Dicarboxyethyl)-AMP ⇌ AMP + Fumarate | cytosol | 4.3.2.2 | Mfl075 | -
IMP dehydrogenase | H2O + IMP + NAD+ → H+ + NADH + Xanthosine 5'-phosphate | cytosol | 1.1.1.205 | Mfl343 | -
GMP synthase | ATP + L-Glutamine + H2O + Xanthosine 5'-phosphate → AMP + L-Glutamate + GMP + 2 H+ + Diphosphate | cytosol | 6.3.5.2 | Mfl342 | -
guanylate kinase (GMP:ATP) | ATP + GMP ⇌ ADP + GDP | cytosol | 2.7.4.8 | gmk | -
guanylate kinase (GMP:dATP) | dATP + GMP ⇌ dADP + GDP | cytosol | 2.7.4.8 | gmk | -
deoxyadenylate kinase | ATP + dAMP ⇌ ADP + dADP | cytosol | 2.7.4.11, 2.7.4.13, 2.7.4.3 | adk | -
Pyruvate kinase(6) (dADP:dATP) | dADP + H+ + Phosphoenolpyruvate → dATP + Pyruvate | cytosol | - | Mfl175 | -
purine-nucleoside phosphorylase (Adenosine) | Adenosine + Phosphate ⇌ Adenine + alpha-D-Ribose 1-phosphate | cytosol | 2.4.2.1 | deoD | -
adenine phosphoribosyltransferase | Adenine + 5-Phospho-alpha-D-ribose 1-diphosphate → AMP + Diphosphate | cytosol | 2.4.2.7, 2.4.2.8 | apt | -
purine-nucleoside phosphorylase (Deoxyadenosine) | Deoxyadenosine + Phosphate ⇌ 2-Deoxy-D-ribose 1-phosphate + Adenine | cytosol | 2.4.2.1 | deoD | -
purine-nucleoside phosphorylase (Deoxyguanosine) | Deoxyguanosine + Phosphate ⇌ 2-Deoxy-D-ribose 1-phosphate + Guanine | cytosol | 2.4.2.1, 2.4.2.4 | deoD | -
guanine deaminase | Guanine + H2O + H+ → Ammonium + Xanthine | cytosol | 3.5.4.3 | Mfl215 | -
Guanine phosphoribosyltransferase | Guanine + 5-Phospho-alpha-D-ribose 1-diphosphate → GMP + Diphosphate | cytosol | 2.4.2.22, 2.4.2.7, 2.4.2.8 | hpt | -
purine-nucleoside phosphorylase (Guanosine) | Guanosine + Phosphate ⇌ Guanine + alpha-D-Ribose 1-phosphate | cytosol | 2.4.2.1, 2.4.2.15 | deoD | -
pyrimidine-nucleoside phosphorylase (uracil) | Phosphate + Uridine ⇌ alpha-D-Ribose 1-phosphate + Uracil | cytosol | 2.4.2.2, 2.4.2.3 | deoA | -
uracil phosphoribosyltransferase | 5-Phospho-alpha-D-ribose 1-diphosphate + Uracil → Diphosphate + UMP | cytosol | 2.4.2.9 | upp | -
UMP kinase | ATP + UMP ⇌ ADP + UDP | cytosol | 2.7.4.14, 2.7.4.22, 2.7.4.4 | adk or pyrH or gmk | -
adenylate kinase | AMP + ATP ⇌ 2 ADP | cytosol | 2.7.4.3 | adk | -
Ap4A hydrolase, asymmetrically | P1,P4-Bis(5'-adenosyl) tetraphosphate + H2O → AMP + ATP + 2 H+ | cytosol | 3.6.1.17, 3.6.1.61 | Mfl278 | - Closed in the default model.
3',5'-bisphosphate nucleotidase | H2O + Adenosine 3',5'-bisphosphate → AMP + Phosphate | cytosol | 3.1.3.7, 3.1.3.97 | Mfl278 | -
cytidine deaminase | Cytidine + H2O + H+ ⇌ Ammonium + Uridine | cytosol | 3.5.4.5 | cdd and Mfl466 and folA | -
uridine kinase (ATP:Uridine) | ATP + Uridine → ADP + H+ + UMP | cytosol | 2.7.1.213, 2.7.1.48 | udk | -
uridine kinase (GTP:Uridine) | GTP + Uridine → GDP + H+ + UMP | cytosol | 2.7.1.48 | udk | -
uridine kinase (ITP:Uridine) | ITP + Uridine → H+ + IDP + UMP | cytosol | 2.7.1.48 | udk | -
Pyruvate kinase(5) (IDP:ITP) | H+ + IDP + Phosphoenolpyruvate → ITP + Pyruvate | cytosol | 2.7.1.40 | Mfl175 | -
Nucleoside triphosphate pyrophosphorylase (itp) | H2O + ITP → H+ + IMP + Diphosphate | cytosol | 3.6.1.-, 3.6.1.8, 3.6.1.9 | Mfl375 | -
cytidine kinase (ATP) | ATP + Cytidine → ADP + CMP + H+ | cytosol | 2.7.1.213, 2.7.1.48 | udk | -
cytidine kinase (GTP) | Cytidine + GTP → CMP + GDP + H+ | cytosol | 2.7.1.213, 2.7.1.48 | udk | -
cytidylate kinase (CMP) | ATP + CMP ⇌ ADP + CDP | cytosol | 2.7.4.14, 2.7.4.25 | cmk | -
Pyruvate kinase(4) (CDP:CTP) | CDP + H+ + Phosphoenolpyruvate → CTP + Pyruvate | cytosol | 2.7.1.40 | Mfl175 | -
ribonucleoside-diphosphate reductase (CDP) | CDP + Reduced thioredoxin → dCDP + H2O + Oxidized thioredoxin | cytosol | 1.17.4.1 | Mfl528 and nrdI and nrdF | -
Pyruvate kinase(8) (dCDP:dCTP) | dCDP + H+ + Phosphoenolpyruvate → dCTP + Pyruvate | cytosol | - | Mfl175 | -
cytidylate kinase (dCMP) | ATP + dCMP → ADP + dCDP | cytosol | 2.7.4.13, 2.7.4.14, 2.7.4.25 | cmk | - Closed in the default model.
deoxyadenosine kinase | ATP + Deoxyadenosine → ADP + dAMP + H+ | cytosol | 2.7.1.145, 2.7.1.74, 2.7.1.76 | Mfl547 | -
deoxycytidine deaminase | Deoxycytidine + H2O + H+ → Deoxyuridine + Ammonium | cytosol | 3.5.4.5 | (cdd and Mfl466 and folA) or (cdd and Mfl466 and folA) | - Closed in the default model.
deoxyuridine kinase (ATP:Deoxyuridine) | ATP + Deoxyuridine → ADP + dUMP + H+ | cytosol | 2.7.1.145, 2.7.1.21 | tdk | -
thymidylate synthase | dUMP + 5,10-Methylenetetrahydrofolate → 7,8-Dihydrofolate + dTMP | cytosol | 2.1.1.45 | thyA | -
dTMP kinase | ATP + dTMP ⇌ ADP + dTDP | cytosol | 2.7.4.12, 2.7.4.13, 2.7.4.9 | tmk | -
Pyruvate kinase(7) (dTDP:dTTP) | dTDP + H+ + Phosphoenolpyruvate → dTTP + Pyruvate | cytosol | - | Mfl175 | -
uridylate kinase (dUMP) | ATP + dUMP ⇌ ADP + dUDP | cytosol | 2.7.4.13, 2.7.4.4, 2.7.4.9 | gmk | -
Pyruvate kinase(10) (dGDP:dGTP) | dUDP + H+ + Phosphoenolpyruvate → dUTP + Pyruvate | cytosol | - | Mfl175 | -
dUTP diphosphatase | dUTP + H2O → dUMP + H+ + Diphosphate | cytosol | 3.6.1.-, 3.6.1.23, 3.6.1.9 | Mfl257 | -
deoxyguanosine kinase | ATP + Deoxyguanosine → ADP + dGMP + H+ | cytosol | 2.7.1.113, 2.7.1.145, 2.7.1.74 | Mfl547 | -
deoxyguanylate kinase (dGMP:ATP) | ATP + dGMP ⇌ ADP + dGDP | cytosol | 2.7.4.12, 2.7.4.13, 2.7.4.8 | gmk | -
Pyruvate kinase(9) (dGDP:dGTP) | dGDP + H+ + Phosphoenolpyruvate → dGTP + Pyruvate | cytosol | - | Mfl175 | -
Gp4G hydrolase, assymetrically | P1,P4-Bis(5'-guanosyl) tetraphosphate + H2O → GMP + GTP + 2 H+ | cytosol | - | Mfl278 | - Closed in the default model.
Nucleoside triphosphate pyrophosphorylase (xtp) | H2O + XTP → H+ + Diphosphate + Xanthosine 5'-phosphate | cytosol | 3.6.1.-, 3.6.1.66 | Mfl375 | - Closed in the default model.
phosphoribosylpyrophosphate synthetase | ATP + alpha-D-Ribose 5-phosphate ⇌ AMP + H+ + 5-Phospho-alpha-D-ribose 1-diphosphate | cytosol | 2.7.6.1 | Mfl076 | -
purine-nucleoside phosphorylase (Deoxyinosine) | Deoxyinosine + Phosphate → 2-Deoxy-D-ribose 1-phosphate + Hypoxanthine | cytosol | 2.4.2.1, 2.4.2.4 | deoD | - Closed in the default model.
purine-nucleoside phosphorylase (Xanthosine) | Phosphate + Xanthosine → alpha-D-Ribose 1-phosphate + Xanthine | cytosol | 2.4.2.-, 2.4.2.1 | deoD | - Closed in the default model.
pyruvate kinase | ADP + H+ + Phosphoenolpyruvate → ATP + Pyruvate | cytosol | 2.7.1.40 | Mfl175 | -
Pyruvate kinase(2) (UDP:UTP) | H+ + Phosphoenolpyruvate + UDP → Pyruvate + UTP | cytosol | 2.7.1.40 | Mfl175 | -
CTP synthase (glutamine) | ATP + L-Glutamine + H2O + UTP → ADP + CTP + L-Glutamate + 2 H+ + Phosphate | cytosol | 6.3.4.2 | pyrG | -
Pyruvate kinase(3) (UDP:UTP) | GDP + H+ + Phosphoenolpyruvate → GTP + Pyruvate | cytosol | 2.7.1.40 | Mfl175 | -
ribonucleoside-diphosphate reductase (ADP) | ADP + Reduced thioredoxin → dADP + H2O + Oxidized thioredoxin | cytosol | 1.17.4.1 | Mfl528 and nrdI and nrdF | -
ribonucleoside-diphosphate reductase (GDP) | GDP + Reduced thioredoxin → dGDP + H2O + Oxidized thioredoxin | cytosol | 1.17.4.1 | Mfl528 and nrdI and nrdF | -
ribonucleoside-diphosphate reductase (UDP) | Reduced thioredoxin + UDP → dUDP + H2O + Oxidized thioredoxin | cytosol | 1.17.4.1 | Mfl528 and nrdI and nrdF | -
thymidine kinase (ATP:thymidine) | ATP + Thymidine → ADP + dTMP + H+ | cytosol | 2.7.1.145, 2.7.1.21 | tdk | -

Subsystem: Nucleotide Salvage Pathway